One subsystem of Arnold2014_fum2_Cntl_Loopless_Cyclic_D0 (HAHerrmann/FluxSamplingCol0Fum2), a genome-scale metabolic model of Arabidopsis thaliana: 19 reactions and 24 genes.

- Nicotinamide adenine dinucleotide phosphate - reduced + Oxaloacetate => Malate + Nicotinamide adenine dinucleotide phosphate in the cytosol. Mal dehydrogenase (EC 1.1.1.82), encoded by AT5G58330.
- H+, proton + Malate + Nicotinamide adenine dinucleotide phosphate => CO2, carbon dioxide + Nicotinamide adenine dinucleotide phosphate - reduced + Pyruvate in the cytosol. Mal dehydrogenase (EC 1.1.1.40), encoded by 4*(NADP-ME1 [AT2G19900] or NADP-ME2 [AT5G11670] or NADP-ME3 [AT5G25880]). Closed in the default model.
- H+, proton + Oxaloacetate + Nicotinamide adenine dinucleotide phosphate - reduced => Nicotinamide adenine dinucleotide phosphate + Malate in the mitochondrion. Mal dehydrogenase (EC 1.1.1.82), encoded by AT5G58330.
- Nicotinamide adenine dinucleotide phosphate + Isocitrate => alpha-Ketoglutarate, 2-Oxoglutarate + CO2, carbon dioxide + Nicotinamide adenine dinucleotide phosphate - reduced in the mitochondrion. iCit dehydrogenase (EC 1.1.1.42), encoded by AT5G14590. Closed in the default model.
- Pyruvate + Adenosine triphosphate + Orthophosphate <=> 2 H+, proton + Phosphoenolpyruvate + Diphosphate, Pyrophosphate + Adenosine 5-phosphate in the chloroplast. Pyr phosphate dikinase (EC 2.7.9.1), encoded by PPDK [AT4G15530].
- Oxaloacetate + Nicotinamide adenine dinucleotide phosphate - reduced + H+, proton => Malate + Nicotinamide adenine dinucleotide phosphate in the chloroplast. Mal dehydrogenase (EC 1.1.1.82), encoded by AT5G58330. Closed in the default model.
- Malate + Nicotinamide adenine dinucleotide phosphate => CO2, carbon dioxide + Nicotinamide adenine dinucleotide phosphate - reduced + Pyruvate in the chloroplast. Mal dehydrogenase (EC 1.1.1.40), encoded by 4*(NADP-ME2 [AT5G11670] or NADP-ME3 [AT5G25880] or NADP-ME4 [AT1G79750]). Closed in the default model.
- Malate + Nicotinamide adenine dinucleotide => Nicotinamide adenine dinucleotide - reduced + H+, proton + Oxaloacetate in the chloroplast. Mal dehydrogenase (EC 1.1.1.37), encoded by mMDH1 [AT1G53240] or MDH [AT3G47520] or PMDH1 [AT2G22780] or c-NAD-MDH1 [AT1G04410] or PMDH2 [AT5G09660]. Closed in the default model.
- Acetyl-Coenzyme A + Oxaloacetate + H2O, water => Citrate + H+, proton + Coenzyme A in the chloroplast. Cit synthase (EC 2.3.3.1), encoded by ATCS [AT2G44350]. Closed in the default model.
- Citrate => cis-Aconitate + H2O, water in the chloroplast. Aconitase dehydration (EC 4.2.1.3), encoded by ACO3 [AT2G05710] or ACO2 [AT4G26970]. Closed in the default model.
- cis-Aconitate + H2O, water => Isocitrate in the chloroplast. Aconitase hydration (EC 4.2.1.3), encoded by ACO3 [AT2G05710] or ACO2 [AT4G26970]. Closed in the default model.
- Isocitrate + Nicotinamide adenine dinucleotide phosphate => Nicotinamide adenine dinucleotide phosphate - reduced + CO2, carbon dioxide + alpha-Ketoglutarate, 2-Oxoglutarate in the chloroplast. iCit dehydrogenase (EC 1.1.1.42), encoded by cICDH [AT1G65930] or AT5G14590 or ICDH [AT1G54340]. Closed in the default model.
- H2O, water + Oxaloacetate + Acetyl-Coenzyme A => H+, proton + Coenzyme A + Citrate in the cytosol. Cit synthase (EC 2.3.3.1), encoded by CSY2 [AT3G58750] or CSY3 [AT2G42790]. Closed in the default model.
- Citrate => H2O, water + cis-Aconitate in the cytosol. Aconitase dehydration (EC 4.2.1.3), encoded by ACO1 [AT4G35830] or ACO3 [AT2G05710] or ACO2 [AT4G26970]. Closed in the default model.
- H2O, water + cis-Aconitate => Isocitrate in the cytosol. Aconitase hydration (EC 4.2.1.3), encoded by ACO1 [AT4G35830] or ACO3 [AT2G05710] or ACO2 [AT4G26970]. Closed in the default model.
- H+, proton + Nicotinamide adenine dinucleotide + Isocitrate => CO2, carbon dioxide + alpha-Ketoglutarate, 2-Oxoglutarate + Nicotinamide adenine dinucleotide - reduced in the cytosol. iCit dehydrogenase (EC 1.1.1.41), encoded by IDH-IV [AT1G32480]. Closed in the default model.
- H+, proton + Nicotinamide adenine dinucleotide phosphate + Isocitrate => CO2, carbon dioxide + alpha-Ketoglutarate, 2-Oxoglutarate + Nicotinamide adenine dinucleotide phosphate - reduced in the cytosol. iCit dehydrogenase (EC 1.1.1.42), encoded by cICDH [AT1G65930]. Closed in the default model.
- Isocitrate => Succinate + Glyoxylate in the cytosol. iCit lyase (EC 4.1.3.1), encoded by ICL [AT3G21720].
- H2O, water + Glyoxylate + Acetyl-Coenzyme A => H+, proton + Malate + Coenzyme A in the cytosol. Mal synthase (EC 2.3.3.9), encoded by MLS [AT5G03860].

Subsystem: pyruvate metabolism